One subsystem of AGORA2 Enterococcus faecalis B1138, a genome-scale metabolic model of Enterococcus faecalis B1138, version 2.01: 4 reactions and 1 gene.

1. L-Glutamate 5-Semialdehyde Dehydratase (Spontaneous)
   L-Glutamate 5-semialdehyde -> 1-Pyrroline-5-carboxylate + H2O + H+  (cytosol)
   Rhea 28237; KEGG R03314; MetaNetX MNXR99897

2. ornithine carbamoyltransferase, EC 2.1.3.3
   Carbamoyl phosphate + Ornithine <-> L-citrulline + H+ + phosphate  (cytosol)
   Genes: 1157379.3.2767_21.peg
   MetaNetX MNXR51003

3. Ornithine Decarboxylase, EC 4.1.1.17
   H+ + Ornithine -> CO2 + Putrescine  (cytosol)
   Rhea 22967; KEGG R00670; MetaNetX MNXR102209

4. Spermidine Synthase, EC 2.5.1.16
   S-Adenosylmethioninamine + Putrescine -> 5-Methylthioadenosine + H+ + Spermidine  (cytosol)
   KEGG R01920; MetaNetX MNXR95860

Subsystem: Urea cycle